Fatty acid activation (cytosolic) in Homo sapiens
Subsystem of blankName (saracardoso/Metabolic_Models), a genome-scale metabolic model of Homo sapiens. It holds 67 reactions and 17 genes.

1. MAR00156, EC 6.2.1.2
   AMP + butyryl-CoA + PPi <-> ATP + butyrate + CoA  (cytosol)
   Genes: ACSM3 or ACSM2B or ACSM1 or ACSM5 or ACSM2A or ACSM4
   KEGG R01176; MetaNetX MNXR106508

2. MAR00165, EC 6.2.1.2
   AMP + pentanoyl-CoA + PPi <-> ATP + CoA + valeric acid  (cytosol)
   Genes: ACSM3 or ACSM2B or ACSM1 or ACSM5 or ACSM2A or ACSM4

3. MAR00168, EC 6.2.1.2
   AMP + hexanoyl-CoA + PPi <-> ATP + CoA + hexanoic acid  (cytosol)
   Genes: ACSM3 or ACSM2B or ACSM1 or ACSM5 or ACSM2A or ACSM4

4. MAR00171, EC 6.2.1.2
   AMP + heptanoyl-CoA + PPi -> ATP + CoA + heptylic acid  (cytosol)
   Genes: ACSM3 or ACSM2B or ACSM1 or ACSM5 or ACSM2A or ACSM4 Closed in the default model.

5. MAR00174, EC 6.2.1.2
   AMP + octanoyl-CoA + PPi <-> ATP + CoA + octanoic acid  (cytosol)
   Genes: ACSM3 or ACSM2B or ACSM1 or ACSM5 or ACSM2A or ACSM4

6. MAR00177, EC 6.2.1.2
   AMP + nonanoyl-CoA + PPi -> ATP + CoA + nonanoic acid  (cytosol)
   Genes: ACSM3 or ACSM2B or ACSM1 or ACSM5 or ACSM2A or ACSM4 Closed in the default model.

7. MAR00180, EC 6.2.1.2
   AMP + decanoyl-CoA + PPi <-> ATP + CoA + decanoic acid  (cytosol)
   Genes: ACSM3 or ACSM2B or ACSM1 or ACSM5 or ACSM2A or ACSM4

8. MAR00184, EC 6.2.1.2
   AMP + PPi + undecanoyl-CoA -> ATP + CoA + undecylic acid  (cytosol)
   Genes: ACSM3 or ACSM2B or ACSM1 or ACSM5 or ACSM2A or ACSM4 Closed in the default model.

9. MAR00188, EC 6.2.1.3
   AMP + lauroyl-CoA + PPi <-> ATP + CoA + lauric acid  (cytosol)
   Genes: ACSL4 or ACSBG1 or ACSL3 or ACSBG2 or SLC27A2 or ACSL1 or ACSL6 or ACSL5 or MEIKIN

10. MAR00192, EC 6.2.1.3
   AMP + PPi + tridecanoyl-CoA -> ATP + CoA + tridecylic acid  (cytosol)
   Genes: ACSL4 or ACSBG1 or ACSL3 or ACSBG2 or SLC27A2 or ACSL1 or ACSL6 or ACSL5 or MEIKIN Closed in the default model.

11. MAR00196, EC 6.2.1.3
   AMP + myristoyl-CoA + PPi <-> ATP + CoA + myristic acid  (cytosol)
   Genes: ACSL4 or ACSBG1 or ACSL3 or ACSBG2 or SLC27A2 or ACSL1 or ACSL6 or ACSL5 or MEIKIN
   MetaNetX MNXR99145

12. MAR00200, EC 6.2.1.3
   (9E)-tetradecenoic acid + ATP + CoA -> (9E)-tetradecenoyl-CoA + AMP + PPi  (cytosol)
   Genes: ACSL4 or ACSBG1 or ACSL3 or ACSBG2 or SLC27A2 or ACSL1 or ACSL6 or ACSL5 or MEIKIN Closed in the default model.

13. MAR00204, EC 6.2.1.3
   (7Z)-tetradecenoic acid + ATP + CoA -> (7Z)-tetradecenoyl-CoA + AMP + PPi  (cytosol)
   Genes: ACSL4 or ACSBG1 or ACSL3 or ACSBG2 or SLC27A2 or ACSL1 or ACSL6 or ACSL5 or MEIKIN Closed in the default model.

14. MAR00209, EC 6.2.1.3
   5-tetradecenoyl-CoA + AMP + PPi <-> ATP + CoA + physeteric acid  (cytosol)
   Genes: ACSL4 or ACSBG1 or ACSL3 or ACSBG2 or SLC27A2 or ACSL1 or ACSL6 or ACSL5 or MEIKIN

15. MAR00213, EC 6.2.1.3
   AMP + pentadecanoyl-CoA + PPi <-> ATP + CoA + pentadecylic acid  (cytosol)
   Genes: ACSL4 or ACSBG1 or ACSL3 or ACSBG2 or SLC27A2 or ACSL1 or ACSL6 or ACSL5 or MEIKIN
   MetaNetX MNXR99150

16. MAR00217, EC 6.2.1.3
   AMP + palmitoyl-CoA + PPi -> ATP + CoA + palmitate  (cytosol)
   Genes: ACSL4 or ACSBG1 or ACSL3 or ACSBG2 or SLC27A2 or ACSL1 or ACSL6 or ACSL5 or MEIKIN
   Evidence: PMID 8584017, 10548543, 17379924, 17681178, 10548543
   KEGG R01280; MetaNetX MNXR99153 Closed in the default model.

17. MAR00226, EC 6.2.1.3
   AMP + palmitoleoyl-CoA + PPi -> ATP + CoA + palmitolate  (cytosol)
   Genes: ACSL4 or ACSBG1 or ACSL3 or ACSBG2 or SLC27A2 or ACSL1 or ACSL6 or ACSL5 or MEIKIN
   Evidence: PMID 8584017, 9784915, 10479480 Closed in the default model.

18. MAR00233, EC 6.2.1.3
   7-hexadecenoyl-CoA + AMP + PPi -> 7-palmitoleic acid + ATP + CoA  (cytosol)
   Genes: ACSL4 or ACSBG1 or ACSL3 or ACSBG2 or SLC27A2 or ACSL1 or ACSL6 or ACSL5 or MEIKIN Closed in the default model.

19. MAR00237, EC 6.2.1.3
   AMP + heptadecanoyl-CoA + PPi <-> ATP + CoA + margaric acid  (cytosol)
   Genes: ACSL4 or ACSBG1 or ACSL3 or ACSBG2 or SLC27A2 or ACSL1 or ACSL6 or ACSL5 or MEIKIN

20. MAR00241, EC 6.2.1.3
   (10Z)-heptadecenoic acid + ATP + CoA <-> (10Z)-heptadecenoyl-CoA + AMP + PPi  (cytosol)
   Genes: ACSL4 or ACSBG1 or ACSL3 or ACSBG2 or SLC27A2 or ACSL1 or ACSL6 or ACSL5 or MEIKIN

21. MAR00245, EC 6.2.1.3
   9-heptadecenoyl-CoA + AMP + PPi -> 9-heptadecylenic acid + ATP + CoA  (cytosol)
   Genes: ACSL4 or ACSBG1 or ACSL3 or ACSBG2 or SLC27A2 or ACSL1 or ACSL6 or ACSL5 or MEIKIN Closed in the default model.

22. MAR00249, EC 6.2.1.3
   AMP + PPi + stearoyl-CoA <-> ATP + CoA + stearate  (cytosol)
   Genes: ACSL4 or ACSBG1 or ACOT2 or ACSL3 or ACSBG2 or SLC27A2 or ACSL1 or ACSL6 or ACOT4 or ACSL5 or MEIKIN
   Evidence: PMID 8584017

23. MAR00255, EC 6.2.1.3
   (13Z)-octadecenoic acid + ATP + CoA -> (13Z)-octadecenoyl-CoA + AMP + PPi  (cytosol)
   Genes: ACSL4 or ACSBG1 or ACSL3 or ACSBG2 or SLC27A2 or ACSL1 or ACSL6 or ACSL5 or MEIKIN Closed in the default model.

24. MAR00271, EC 6.2.1.3
   (13Z)-octadecenoyl-CoA + AMP + PPi -> (7Z)-octadecenoic acid + ATP + CoA  (cytosol)
   Genes: ACSL4 or ACSBG1 or ACSL3 or ACSBG2 or SLC27A2 or ACSL1 or ACSL6 or ACSL5 or MEIKIN Closed in the default model.

25. MAR00259, EC 6.2.1.3
   AMP + cis-vaccenoyl-CoA + PPi <-> ATP + cis-vaccenic acid + CoA  (cytosol)
   Genes: ACSL4 or ACSBG1 or ACSL3 or ACSBG2 or SLC27A2 or ACSL1 or ACSL6 or ACSL5 or MEIKIN

26. MAR00263, EC 6.2.1.3
   ATP + CoA + oleate -> AMP + oleoyl-CoA + PPi  (cytosol)
   Genes: ACSL4 or ACSBG1 or ACSL3 or ACSBG2 or SLC27A2 or ACSL1 or ACSL6 or ACSL5 or MEIKIN
   Evidence: PMID 8584017
   MetaNetX MNXR99168 Closed in the default model.

27. MAR00267, EC 6.2.1.3
   (9E)-octadecenoyl-CoA + AMP + PPi -> ATP + CoA + elaidate  (cytosol)
   Genes: ACSL4 or ACSBG1 or ACSL3 or ACSBG2 or SLC27A2 or ACSL1 or ACSL6 or ACSL5 or MEIKIN Closed in the default model.

28. MAR00275, EC 6.2.1.3
   (6Z,9Z)-octadecadienoic acid + ATP + CoA -> (6Z,9Z)-octadecadienoyl-CoA + AMP + PPi  (cytosol)
   Genes: ACSL4 or ACSBG1 or ACSL3 or ACSBG2 or SLC27A2 or ACSL1 or ACSL6 or ACSL5 or MEIKIN Closed in the default model.

29. MAR00279, EC 6.2.1.3
   AMP + nonadecanoyl-CoA + PPi -> ATP + CoA + nonadecylic acid  (cytosol)
   Genes: ACSL4 or ACSBG1 or ACSL3 or ACSBG2 or SLC27A2 or ACSL1 or ACSL6 or ACSL5 or MEIKIN Closed in the default model.

30. MAR00283, EC 6.2.1.3
   AMP + eicosanoyl-CoA + PPi <-> ATP + CoA + eicosanoate  (cytosol)
   Genes: ACSL4 or ACSBG1 or ACSL3 or ACSBG2 or SLC27A2 or ACSL1 or ACSL6 or ACSL5 or MEIKIN
   Rhea 46211, 46208; MetaNetX MNXR99181

31. MAR00289, EC 6.2.1.3
   (13Z)-eicosenoic acid + ATP + CoA <-> (13Z)-eicosenoyl-CoA + AMP + PPi  (cytosol)
   Genes: ACSL4 or ACSBG1 or ACSL3 or ACSBG2 or SLC27A2 or ACSL1 or ACSL6 or ACSL5 or MEIKIN

32. MAR00293, EC 6.2.1.3
   (11Z)-eicosenoyl-CoA + AMP + PPi <-> ATP + cis-gondoic acid + CoA  (cytosol)
   Genes: ACSL4 or ACSBG1 or ACSL3 or ACSBG2 or SLC27A2 or ACSL1 or ACSL6 or ACSL5 or MEIKIN

33. MAR00297, EC 6.2.1.3
   9-eicosenoic acid + ATP + CoA <-> 9-eicosenoyl-CoA + AMP + PPi  (cytosol)
   Genes: ACSL4 or ACSBG1 or ACSL3 or ACSBG2 or SLC27A2 or ACSL1 or ACSL6 or ACSL5 or MEIKIN

34. MAR00301, EC 6.2.1.3
   (8Z,11Z)-eicosadienoyl-CoA + AMP + PPi -> 8,11-eicosadienoic acid + ATP + CoA  (cytosol)
   Genes: ACSL4 or ACSBG1 or ACSL3 or ACSBG2 or SLC27A2 or ACSL1 or ACSL6 or ACSL5 or MEIKIN Closed in the default model.

35. MAR00305, EC 6.2.1.3
   (5Z,8Z,11Z)-eicosatrienoyl-CoA + AMP + PPi <-> ATP + CoA + mead acid  (cytosol)
   Genes: ACSL4 or ACSBG1 or ACSL3 or ACSBG2 or SLC27A2 or ACSL1 or ACSL6 or ACSL5 or MEIKIN

36. MAR00309, EC 6.2.1.3
   AMP + heneicosanoyl-CoA + PPi <-> ATP + CoA + henicosanoic acid  (cytosol)
   Genes: ACSL4 or ACSBG1 or ACSL3 or ACSBG2 or SLC27A2 or ACSL1 or ACSL6 or ACSL5 or MEIKIN

37. MAR00313, EC 6.2.1.3
   AMP + docosanoyl-CoA + PPi <-> ATP + behenic acid + CoA  (cytosol)
   Genes: ACSL4 or ACSBG1 or ACSL3 or ACSBG2 or SLC27A2 or ACSL1 or ACSL6 or ACSL5 or MEIKIN

38. MAR00319, EC 6.2.1.3
   (13Z)-docosenoyl-CoA + AMP + PPi <-> ATP + cis-erucic acid + CoA  (cytosol)
   Genes: ACSL4 or ACSBG1 or ACSL3 or ACSBG2 or SLC27A2 or ACSL1 or ACSL6 or ACSL5 or MEIKIN

39. MAR00323, EC 6.2.1.3
   (11Z)-docosenoyl-CoA + AMP + PPi <-> ATP + cis-cetoleic acid + CoA  (cytosol)
   Genes: ACSL4 or ACSBG1 or ACSL3 or ACSBG2 or SLC27A2 or ACSL1 or ACSL6 or ACSL5 or MEIKIN

40. MAR00327, EC 6.2.1.3
   AMP + PPi + tricosanoyl-CoA <-> ATP + CoA + tricosanoic acid  (cytosol)
   Genes: ACSL4 or ACSBG1 or ACSL3 or ACSBG2 or SLC27A2 or ACSL1 or ACSL6 or ACSL5 or MEIKIN

41. MAR00331, EC 6.2.1.3
   AMP + PPi + tetracosanoyl-CoA -> ATP + CoA + lignocerate  (cytosol)
   Genes: ACSL4 or ACSBG1 or ACSL3 or ACSBG2 or SLC27A2 or ACSL1 or ACSL6 or ACSL5 or MEIKIN Closed in the default model.

42. MAR00337, EC 6.2.1.3
   (15Z)-tetracosenoyl-CoA + AMP + PPi <-> ATP + CoA + nervonic acid  (cytosol)
   Genes: ACSL4 or ACSBG1 or ACSL3 or ACSBG2 or SLC27A2 or ACSL1 or ACSL6 or ACSL5 or MEIKIN

43. MAR00341, EC 6.2.1.3
   AMP + hexacosanoyl-CoA + PPi <-> ATP + cerotic acid + CoA  (cytosol)
   Genes: ACSL4 or ACSBG1 or ACSL3 or ACSBG2 or SLC27A2 or ACSL1 or ACSL6 or ACSL5 or MEIKIN

44. MAR00345, EC 6.2.1.3
   AMP + hexacosenoyl-CoA + PPi -> ATP + CoA + ximenic acid  (cytosol)
   Genes: ACSL4 or ACSBG1 or ACSL3 or ACSBG2 or SLC27A2 or ACSL1 or ACSL6 or ACSL5 or MEIKIN Closed in the default model.

45. MAR00349, EC 6.2.1.3
   AMP + linolenoyl-CoA + PPi <-> ATP + CoA + linolenate  (cytosol)
   Genes: ACSL4 or ACSBG1 or ACSL3 or ACSBG2 or SLC27A2 or ACSL1 or ACSL6 or ACSL5 or MEIKIN

46. MAR00353, EC 6.2.1.3
   (6Z,9Z,12Z,15Z)-octadecatetraenoyl-CoA + AMP + PPi <-> ATP + CoA + stearidonic acid  (cytosol)
   Genes: ACSL4 or ACSBG1 or ACSL3 or ACSBG2 or SLC27A2 or ACSL1 or ACSL6 or ACSL5 or MEIKIN

47. MAR00357, EC 6.2.1.3
   (8Z,11Z,14Z,17Z)-eicosatetraenoyl-CoA + AMP + PPi <-> ATP + CoA + omega-3-arachidonic acid  (cytosol)
   Genes: ACSL4 or ACSBG1 or ACSL3 or ACSBG2 or SLC27A2 or ACSL1 or ACSL6 or ACSL5 or MEIKIN

48. MAR00361, EC 6.2.1.3
   (5Z,8Z,11Z,14Z,17Z)-eicosapentaenoyl-CoA + AMP + PPi -> ATP + CoA + EPA  (cytosol)
   Genes: ACSL4 or ACSBG1 or ACSL3 or ACSBG2 or SLC27A2 or ACSL1 or ACSL6 or ACSL5 or MEIKIN
   Evidence: PMID 10479480, 9784915, 10479480, 9784915 Closed in the default model.

49. MAR00365, EC 6.2.1.3
   (7Z,10Z,13Z,16Z,19Z)-docosapentaenoyl-CoA + AMP + PPi <-> ATP + CoA + DPA  (cytosol)
   Genes: ACSL4 or ACSBG1 or ACSL3 or ACSBG2 or SLC27A2 or ACSL1 or ACSL6 or ACSL5 or MEIKIN

50. MAR00369, EC 6.2.1.3
   (9Z,12Z,15Z,18Z,21Z)-TPA + ATP + CoA -> (9Z,12Z,15Z,18Z,21Z)-tetracosapentaenoyl-CoA + AMP + PPi  (cytosol)
   Genes: ACSL4 or ACSBG1 or ACSL3 or ACSBG2 or SLC27A2 or ACSL1 or ACSL6 or ACSL5 or MEIKIN Closed in the default model.

51. MAR00373, EC 6.2.1.3
   (6Z,9Z,12Z,15Z,18Z,21Z)-THA + ATP + CoA <-> (6Z,9Z,12Z,15Z,18Z,21Z)-tetracosahexaenoyl-CoA + AMP + PPi  (cytosol)
   Genes: ACSL4 or ACSBG1 or ACSL3 or ACSBG2 or SLC27A2 or ACSL1 or ACSL6 or ACSL5 or MEIKIN
   Evidence: PMID 9784915, 9784915

52. MAR00377, EC 6.2.1.3
   (4Z,7Z,10Z,13Z,16Z,19Z)-docosahexaenoyl-CoA + AMP + PPi -> ATP + CoA + DHA  (cytosol)
   Genes: ACSL4 or ACSBG1 or ACSL3 or ACSBG2 or SLC27A2 or ACSL1 or ACSL6 or ACSL5 or MEIKIN Closed in the default model.

53. MAR00381, EC 6.2.1.3
   (11Z,14Z,17Z)-eicosatrienoic acid + ATP + CoA <-> (11Z,14Z,17Z)-eicosatrienoyl-CoA + AMP + PPi  (cytosol)
   Genes: ACSL4 or ACSBG1 or ACSL3 or ACSBG2 or SLC27A2 or ACSL1 or ACSL6 or ACSL5 or MEIKIN

54. MAR00385, EC 6.2.1.3
   13,16,19-docosatrienoic acid + ATP + CoA <-> 13,16,19-docosatrienoyl-CoA + AMP + PPi  (cytosol)
   Genes: ACSL4 or ACSBG1 or ACSL3 or ACSBG2 or SLC27A2 or ACSL1 or ACSL6 or ACSL5 or MEIKIN

55. MAR00389, EC 6.2.1.3
   10,13,16,19-docosatetraenoic acid + ATP + CoA -> 10,13,16,19-docosatetraenoyl-CoA + AMP + PPi  (cytosol)
   Genes: ACSL4 or ACSBG1 or ACSL3 or ACSBG2 or SLC27A2 or ACSL1 or ACSL6 or ACSL5 or MEIKIN Closed in the default model.

56. MAR00393, EC 6.2.1.3
   12,15,18,21-tetracosatetraenoic acid + ATP + CoA <-> 12,15,18,21-tetracosatetraenoyl-CoA + AMP + PPi  (cytosol)
   Genes: ACSL4 or ACSBG1 or ACSL3 or ACSBG2 or SLC27A2 or ACSL1 or ACSL6 or ACSL5 or MEIKIN

57. MAR00397, EC 6.2.1.3
   AMP + linoleoyl-CoA + PPi -> ATP + CoA + linoleate  (cytosol)
   Genes: ACSL4 or ACSBG1 or ACSL3 or ACSBG2 or SLC27A2 or ACSL1 or ACSL6 or ACSL5 or MEIKIN
   Evidence: PMID 8584017
   MetaNetX MNXR99175 Closed in the default model.

58. MAR00401, EC 6.2.1.3
   AMP + gamma-linolenoyl-CoA + PPi -> ATP + CoA + gamma-linolenate  (cytosol)
   Genes: ACSL4 or ACSBG1 or ACSL3 or ACSBG2 or SLC27A2 or ACSL1 or ACSL6 or ACSL5 or MEIKIN
   Evidence: PMID 8584017 Closed in the default model.

59. MAR00405, EC 6.2.1.3
   AMP + dihomo-gamma-linolenoyl-CoA + PPi <-> ATP + CoA + dihomo-gamma-linolenate  (cytosol)
   Genes: ACSL4 or ACSBG1 or ACSL3 or ACSBG2 or SLC27A2 or ACSL1 or ACSL6 or ACSL5 or MEIKIN

60. MAR00409, EC 6.2.1.3
   AMP + arachidonyl-CoA + PPi -> arachidonate + ATP + CoA  (cytosol)
   Genes: ACSL4 or ACSBG1 or ACSL3 or ACSBG2 or SLC27A2 or ACSL1 or ACSL6 or ACSL5 or MEIKIN
   Evidence: PMID 8584017, 12525535, 11889465
   KEGG R01598; MetaNetX MNXR99183 Closed in the default model.

61. MAR00413, EC 6.2.1.3
   (7Z,10Z,13Z,16Z)-docosatetraenoyl-CoA + AMP + PPi <-> adrenic acid + ATP + CoA  (cytosol)
   Genes: ACSL4 or ACSBG1 or ACSL3 or ACSBG2 or SLC27A2 or ACSL1 or ACSL6 or ACSL5 or MEIKIN

62. MAR00417, EC 6.2.1.3
   (9Z,12Z,15Z,18Z)-TTA + ATP + CoA -> (9Z,12Z,15Z,18Z)-tetracosatetraenoyl-CoA + AMP + PPi  (cytosol)
   Genes: ACSL4 or ACSBG1 or ACSL3 or ACSBG2 or SLC27A2 or ACSL1 or ACSL6 or ACSL5 or MEIKIN Closed in the default model.

63. MAR00421, EC 6.2.1.3
   (6Z,9Z,12Z,15Z,18Z)-TPA + ATP + CoA <-> (6Z,9Z,12Z,15Z,18Z)-tetracosapentaenoyl-CoA + AMP + PPi  (cytosol)
   Genes: ACSL4 or ACSBG1 or ACSL3 or ACSBG2 or SLC27A2 or ACSL1 or ACSL6 or ACSL5 or MEIKIN
   Evidence: PMID 10479480, 9784915, 10479480, 9784915

64. MAR00425, EC 6.2.1.3
   (4Z,7Z,10Z,13Z,16Z)-DPA + ATP + CoA -> (4Z,7Z,10Z,13Z,16Z)-docosapentaenoyl-CoA + AMP + PPi  (cytosol)
   Genes: ACSL4 or ACSBG1 or ACSL3 or ACSBG2 or SLC27A2 or ACSL1 or ACSL6 or ACSL5 or MEIKIN Closed in the default model.

65. MAR00429, EC 6.2.1.3
   (11Z,14Z)-eicosadienoic acid + ATP + CoA <-> (11Z,14Z)-eicosadienoyl-CoA + AMP + PPi  (cytosol)
   Genes: ACSL4 or ACSBG1 or ACSL3 or ACSBG2 or SLC27A2 or ACSL1 or ACSL6 or ACSL5 or MEIKIN

66. MAR00433, EC 6.2.1.3
   (13Z,16Z)-docosadienoic acid + ATP + CoA -> (13Z,16Z)-docosadienoyl-CoA + AMP + PPi  (cytosol)
   Genes: ACSL4 or ACSBG1 or ACSL3 or ACSBG2 or SLC27A2 or ACSL1 or ACSL6 or ACSL5 or MEIKIN Closed in the default model.

67. MAR00437, EC 6.2.1.3
   10,13,16-docosatrienoyl-CoA + AMP + PPi -> 10,13,16-docosatriynoic acid + ATP + CoA  (cytosol)
   Genes: ACSL4 or ACSBG1 or ACSL3 or ACSBG2 or SLC27A2 or ACSL1 or ACSL6 or ACSL5 or MEIKIN Closed in the default model.